Reactions with no subsystem in Escherichia coli O139:H28 (strain E24377A / ETEC) (part 4 of 7)
Subsystem of Path2Models BMID000000141502, a genome-scale metabolic model of Escherichia coli O139:H28 (strain E24377A / ETEC). It holds 979 reactions and 763 genes.

- H(+) + NADH(2-) + a trans-2-enoyl-[acyl-carrier protein] <=> a 2,3,4-saturated fatty acyl-[acp] + NAD(+) in the intracellular. MNXR20330_i (EC 1.3.1.9), encoded by MetaCyc_GH7P_1482_MONOMER.
- H(+) + NADH(2-) + a [pyruvate dehydrogenase E2 protein] N6-lipoyl-L-lysine <=> a [pyruvate dehydrogenase E2 protein] N6-dihydrolipoyl-L-lysine + NAD(+) in the intracellular. MNXR24110_i (EC 1.8.1.4), encoded by MetaCyc_GH7P_938_MONOMER.
- CoA + a [pyruvate dehydrogenase E2 protein] N6-S-acetyldihydrolipoyl-L-lysine <=> a [pyruvate dehydrogenase E2 protein] N6-dihydrolipoyl-L-lysine + acetyl-CoA(4-) in the intracellular. MNXR24111_i (EC 2.3.1.12), encoded by MetaCyc_GH7P_938_MONOMER or MetaCyc_GH7P_116_MONOMER.
- CoA + acetoacetyl-CoA <=> 2 acetyl-CoA(4-) in the intracellular. MNXR61851_i (EC 2.3.1.9), encoded by MetaCyc_GH7P_1655_MONOMER or MetaCyc_GH7P_3149_MONOMER.
- H2O + 3-[(3aS,4S,5R,7aS)-5-hydroxy-7a-methyl-1-oxo-octahydro-1H-inden-4-yl]-3-oxopropanoyl-CoA <=> H(+) + 3-[(3aS,4S,5R,7aS)-5-hydroxy-7a-methyl-1-oxo-octahydro-1H-indene-4-carboxylate + acetyl-CoA(4-) in the intracellular. MNXR22346_i (EC 3.1.2.-), no gene assigned.
- citrate + acetyl-CoA(4-) <=> (3S)-citryl-CoA(6-) + acetate in the intracellular. Acetyl-CoA:citrate CoA-transferase (EC 2.8.3.10), encoded by MetaCyc_GH7P_632_MONOMER.
- acetate + ATP + a [citrate-lyase] (thiol form) <=> diphosphate(3-) + AMP + a [citrate-lyase] (acetyl form) in the intracellular. MNXR20224_i (EC 6.2.1.22), no gene assigned.
- S-acetylphosphopantotheine(2-) + a [citrate-lyase] (thiol form) <=> D-pantetheine 4'-phosphate + a [citrate-lyase] (acetyl form) in the intracellular. MNXR19391_i (EC 2.3.1.49), no gene assigned.
- 6 H2O + a [citrate-lyase] (acetyl form) <=> 6 acetate + a [citrate-lyase] (thiol form) in the intracellular. MNXR20227_i (EC 3.1.2.16), no gene assigned.
- H2O + 13-[O(2')-β-D-glucopyranosyl-β-D-glucopyranosyloxy]docosanoate O(6'')-acetate <=> H(+) + acetate + 13-[O(2')-β-D-glucopyranosyl-β-D-glucopyranosyloxy]docosanoate in the intracellular. MNXR61934_i (EC 3.1.1.6), encoded by MetaCyc_GH7P_512_MONOMER.
- a sophorosyloxyfatty acid 6',6''-diacetate: + H2O <=> a sophorosyloxyfatty acid O(6'')-acetate: + acetate + H(+) in the intracellular. RXN-13889, encoded by MetaCyc_GH7P_512_MONOMER.
- H2O + 13-sophorosyloxydocosanoate 6',6''-diacetate <=> H(+) + acetate + 13-[O(2')-β-D-glucopyranosyl-β-D-glucopyranosyloxy]docosanoate O(6'')-acetate in the intracellular. MNXR61935_i (EC 3.1.1.6), no gene assigned.
- a sophorosyloxyfatty acid O(6'')-acetate: + H2O <=> a sophorosyloxyfatty acid: + acetate + H(+) in the intracellular. RXN-13890, encoded by MetaCyc_GH7P_512_MONOMER.
- citrate + a [citrate-lyase] (acetyl form) <=> a [citrate-lyase] (citryl form) + acetate in the intracellular. MNXR20229_i (EC 2.8.3.10), encoded by MetaCyc_GH7P_2525_MONOMER or MetaCyc_GH7P_632_MONOMER or MetaCyc_GH7P_633_MONOMER or MetaCyc_GH7P_634_MONOMER.
- oxaloacetate + a [citrate-lyase] (acetyl form) <=> a [citrate-lyase] (citryl form) in the intracellular. MNXR20228_i (EC 4.1.3.34), encoded by MetaCyc_GH7P_2525_MONOMER or MetaCyc_GH7P_633_MONOMER or MetaCyc_GH7P_634_MONOMER.
- H(+) + acetate + 6-(alpha-D-glucosaminyl)-1-phosphatidyl-1D-myo-inositol <=> a 6-(N-acetyl-D-glucosaminyl)-1-phosphatidyl-1D-myo-inositol + H2O in the intracellular. MNXR49050_i (EC 3.5.1.89), encoded by MetaCyc_GH7P_384_MONOMER.
- H(+) + S-adenosyl-L-homocysteine + acetate + precorrin-6A <=> precorrin-5(8-) + S-adenosyl-L-methionine + H2O in the intracellular. MNXR32316_i (EC 2.1.1.152), no gene assigned.
- H(+) + S-adenosyl-L-homocysteine + ubiquinol-9 <=> S-adenosyl-L-methionine + 3-demethylubiquinol-9 in the intracellular. MNXR35271_i (EC 2.1.1.64), encoded by MetaCyc_GH7P_2509_MONOMER.
- H(+) + ubiquinol-7 + S-adenosyl-L-homocysteine <=> S-adenosyl-L-methionine + 3-demethylubiquinol-7 in the intracellular. MNXR23718_i (EC 2.1.1.64), encoded by MetaCyc_GH7P_2509_MONOMER.
- H(+) + S-adenosyl-L-homocysteine + ubiquinol-8 <=> S-adenosyl-L-methionine + 3-demethylubiquinol-8 in the intracellular. MNXR1632_i (EC 2.1.1.64), no gene assigned.
- H(+) + S-adenosyl-L-homocysteine + ubiquinol-6 <=> S-adenosyl-L-methionine + 3-demethylubiquinol-6 in the intracellular. MNXR13760_i (EC 2.1.1.64), encoded by MetaCyc_GH7P_2509_MONOMER.
- H(+) + S-adenosyl-L-homocysteine + ubiquinol-10 <=> S-adenosyl-L-methionine + 3-demethylubiquinol-10 in the intracellular. MNXR23725_i (EC 2.1.1.64), no gene assigned.
- 5'-deoxy-5'-fluoroadenosine + L-methionine zwitterion <=> S-adenosyl-L-methionine + fluoride in the intracellular. S-adenosyl-L-methionine:fluoride adenosyltransferase (EC 2.5.1.63), no gene assigned.
- S-adenosyl-L-homocysteine + a protein containing methylthiolated aspartate <=> S-adenosyl-L-methionine + protein polypeptide chain in the intracellular. MNXR63937_i, encoded by MetaCyc_GH7P_900_MONOMER.
- H2O + protein polypeptide chain <=> aspartate(1-) + protein polypeptide chain in the intracellular. MNXR61766_i (EC 3.4.19.5), encoded by MetaCyc_GH7P_4907_MONOMER.
- protein polypeptide chain <=> a peptide in the intracellular. MNXR61742_i (EC 3.4.11.15, 3.4.11.20, 3.4.11.21, 3.4.11.3, 3.4.11.6, 3.4.18.1, 3.4.21.-, 3.4.21.1, 3.4.21.10, 3.4.21.100, 3.4.21.102, 3.4.21.103, 3.4.21.106, 3.4.21.107, 3.4.21.108, 3.4.21.109, 3.4.21.112, 3.4.21.117, 3.4.21.118, 3.4.21.12, 3.4.21.19, 3.4.21.2, 3.4.21.20, 3.4.21.25, 3.4.21.26, 3.4.21.3, 3.4.21.34, 3.4.21.35, 3.4.21.36, 3.4.21.37, 3.4.21.39, 3.4.21.4, 3.4.21.48, 3.4.21.49, 3.4.21.50, 3.4.21.53, 3.4.21.57, 3.4.21.59, 3.4.21.61, 3.4.21.62, 3.4.21.63, 3.4.21.64, 3.4.21.65, 3.4.21.66, 3.4.21.67, 3.4.21.70, 3.4.21.71, 3.4.21.76, 3.4.21.78, 3.4.21.79, 3.4.21.80, 3.4.21.81, 3.4.21.82, 3.4.21.90, 3.4.21.91, 3.4.21.92, 3.4.21.93, 3.4.21.94, 3.4.21.96, 3.4.21.97, 3.4.21.99, 3.4.22.1, 3.4.22.10, 3.4.22.15, 3.4.22.16, 3.4.22.2, 3.4.22.25, 3.4.22.27, 3.4.22.3, 3.4.22.30, 3.4.22.31, 3.4.22.32, 3.4.22.33, 3.4.22.34, 3.4.22.35, 3.4.22.37, 3.4.22.38, 3.4.22.39, 3.4.22.41, 3.4.22.42, 3.4.22.43, 3.4.22.44, 3.4.22.46, 3.4.22.47, 3.4.22.48, 3.4.22.50, 3.4.22.51, 3.4.22.52, 3.4.22.6, 3.4.22.67, 3.4.22.7, 3.4.22.8, 3.4.23.1, 3.4.23.12, 3.4.23.16, 3.4.23.18, 3.4.23.19, 3.4.23.2, 3.4.23.20, 3.4.23.21, 3.4.23.22, 3.4.23.23, 3.4.23.24, 3.4.23.25, 3.4.23.26, 3.4.23.28, 3.4.23.29, 3.4.23.3, 3.4.23.30, 3.4.23.31, 3.4.23.32, 3.4.23.34, 3.4.23.40, 3.4.23.41, 3.4.23.42, 3.4.23.44, 3.4.23.47, 3.4.23.49, 3.4.23.5, 3.4.24.1, 3.4.24.11, 3.4.24.12, 3.4.24.15, 3.4.24.17, 3.4.24.18, 3.4.24.20, 3.4.24.21, 3.4.24.22, 3.4.24.23, 3.4.24.24, 3.4.24.25, 3.4.24.26, 3.4.24.27, 3.4.24.28, 3.4.24.29, 3.4.24.30, 3.4.24.31, 3.4.24.33, 3.4.24.34, 3.4.24.35, 3.4.24.36, 3.4.24.37, 3.4.24.38, 3.4.24.39, 3.4.24.40, 3.4.24.41, 3.4.24.42, 3.4.24.43, 3.4.24.44, 3.4.24.45, 3.4.24.46, 3.4.24.47, 3.4.24.48, 3.4.24.49, 3.4.24.50, 3.4.24.51, 3.4.24.52, 3.4.24.53, 3.4.24.54, 3.4.24.6, 3.4.24.60, 3.4.24.61, 3.4.24.62, 3.4.24.63, 3.4.24.65, 3.4.24.66, 3.4.24.67, 3.4.24.69, 3.4.24.72, 3.4.24.73, 3.4.24.74, 3.4.24.78, 3.4.24.81, 3.4.24.83, 3.4.24.85, 3.4.25.1, 5.3.4.1), encoded by MetaCyc_GH7P_3879_MONOMER or MetaCyc_GH7P_1063_MONOMER or MetaCyc_GH7P_1459_MONOMER or MetaCyc_GH7P_1975_MONOMER or MetaCyc_GH7P_3705_MONOMER or MetaCyc_GH7P_4447_MONOMER or MetaCyc_GH7P_2044_MONOMER or MetaCyc_GH7P_473_MONOMER or MetaCyc_GH7P_471_MONOMER or MetaCyc_GH7P_4358_MONOMER.
- 5-L-glutamyl amino acid + a peptide <=> a (5-L-glutamyl)-L-peptide + an L-amino acid in the intracellular. MNXR61958_i (EC 2.3.2.2), encoded by MetaCyc_GH7P_3903_MONOMER.
- H2O + a peptide <=> an L-amino acid + a peptide in the intracellular. MNXR61739_i (EC 3.4.11.1, 3.4.11.14, 3.4.11.16, 3.4.11.9, 3.4.16.5, 3.4.17.1, 3.4.17.18, 3.4.17.19), encoded by MetaCyc_GH7P_2656_MONOMER or MetaCyc_GH7P_4813_MONOMER or MetaCyc_GH7P_3219_MONOMER.
- H2O + tripeptide <=> an L-amino acid + dipeptide in the intracellular. MNXR61746_i (EC 3.4.11.4), encoded by MetaCyc_GH7P_1280_MONOMER.
- L-ornithinium(1+) + a 2-oxocarboxylate <=> L-glutamic 5-semialdehyde zwitterion + an L-amino acid in the intracellular. L-Ornithine:2-oxo-acid aminotransferase (EC 2.6.1.13), encoded by MetaCyc_GH7P_3521_MONOMER.
- hydrogen peroxide + an L-amino acid + formaldehyde <=> N-methyl-L-amino acid + H2O + dioxygen in the intracellular. N-Methyl-L-amino-acid:oxygen oxidoreductase (demethylating) (EC 1.5.3.2), encoded by MetaCyc_GH7P_1173_MONOMER.
- 2 H(+) + menadione + 2 superoxide <=> menadiol + 2 dioxygen in the intracellular. MNXR24167_i, encoded by MetaCyc_GH7P_3474_MONOMER.
- H2O + N(alpha)-methyl-L-tryptophan zwitterion + dioxygen <=> hydrogen peroxide + formaldehyde + L-tryptophan zwitterion in the intracellular. MNXR3652_i (EC 1.5.3.2), encoded by MetaCyc_GH7P_1173_MONOMER.
- 2 H2O + formaldehyde <=> methanol + hydrogen peroxide in the intracellular. methanol:hydrogen-peroxide oxidoreductase (EC 1.11.1.21, 1.11.1.6, 1.11.1.7), encoded by EcE24377A_1953 or EcE24377A_4482.
- H(+) + methanol + indole-3-acetate <=> methyl indole-3-acetate + H2O in the intracellular. MNXR21002_i (EC 3.1.1.1), encoded by MetaCyc_GH7P_3866_MONOMER.
- H(+) + methanol + salicylate <=> methyl salicylate + H2O in the intracellular. MNXR24752_i (EC 3.1.1.1), encoded by MetaCyc_GH7P_3866_MONOMER.
- H2O + methyl (-)-jasmonate <=> H(+) + methanol + jasmonate in the intracellular. MNXR62209_i (EC 3.1.1.1), encoded by MetaCyc_GH7P_3866_MONOMER.
- H2O + a pectin <=> methanol + a pectate in the intracellular. MNXR37225_i (EC 3.1.1.11), encoded by MetaCyc_GH7P_793_MONOMER.
- methanol + a homogalacturonan <=> methylesterified 1,4-α-D-galacturonosyl + H2O in the intracellular. MNXR22497_i (EC 3.1.1.11), encoded by MetaCyc_GH7P_793_MONOMER.
- H2O + methyl β-D-glucoside 6-phosphate <=> methanol + beta-D-glucose 6-phosphate(2-) in the intracellular. MNXR63976_i (EC 3.2.1.86), encoded by MetaCyc_GH7P_1721_MONOMER or MetaCyc_GH7P_4206_MONOMER or MetaCyc_GH7P_1940_MONOMER or MetaCyc_GH7P_2985_MONOMER or MetaCyc_GH7P_3211_MONOMER.
- H2O + alpha,alpha-trehalose 6-phosphate(2-) <=> beta-D-glucose + beta-D-glucose 6-phosphate(2-) in the intracellular. MNXR24841_i (EC 3.2.1.93), encoded by MetaCyc_GH7P_4792_MONOMER.
- beta-D-glucose + alpha-D-xylose <=> isoprimeverose + H2O in the intracellular. MNXR22119_i (EC 3.2.1.177), encoded by MetaCyc_GH7P_4136_MONOMER.
- beta-D-glucose + alpha-maltotetraose <=> alpha-maltotriose + beta-maltose in the intracellular. MNXR39730_i (EC 2.4.1.25), encoded by MetaCyc_GH7P_3871_MONOMER.
- linear maltodextrin + alpha-D-glucose <=> linear maltodextrin + beta-maltose in the intracellular. MNXR62566_i (EC 2.4.1.25), encoded by MetaCyc_GH7P_3871_MONOMER.
- linear maltodextrin + phosphate <=> linear maltodextrin + alpha-D-glucose 1-phosphate(2-) in the intracellular. 1,4-alpha-D-Glucan:orthophosphate alpha-D-glucosyltransferase (EC 2.4.1.1), encoded by MetaCyc_GH7P_3872_MONOMER or MetaCyc_GH7P_3886_MONOMER.
- H2O + glycogen <=> linear maltodextrin in the intracellular. MNXR63227_i (EC 3.2.1.68), encoded by MetaCyc_GH7P_3889_MONOMER.
- linear maltodextrin <=> a maltooligosyl-trehalose in the intracellular. MNXR61837_i (EC 5.4.99.15), no gene assigned.
- alpha,alpha-trehalose + linear maltodextrin <=> a maltooligosyl-trehalose in the intracellular. MNXR61690_i (EC 3.2.1.141), encoded by MetaCyc_GH7P_1507_MONOMER or MetaCyc_GH7P_2921_MONOMER.
- starch + H2O <=> D-glucopyranose + linear maltodextrin + beta-maltose in the intracellular. MNXR62565_i (EC 3.2.1.-), encoded by MetaCyc_GH7P_1507_MONOMER or MetaCyc_GH7P_2921_MONOMER.
- CoA + 1-O-acetylmaltose <=> acetyl-CoA(4-) + beta-maltose in the intracellular. MNXR37180_i (EC 2.3.1.79), encoded by MetaCyc_GH7P_492_MONOMER.
- H2O + alpha-maltotriose <=> beta-maltose + alpha-D-glucose in the intracellular. MNXR39720_i (EC 3.2.1.20), encoded by MetaCyc_GH7P_4381_MONOMER or MetaCyc_GH7P_431_MONOMER.
- starch + H2O <=> glucose + beta-maltose in the intracellular. MNXR61672_i (EC 3.2.1.1), encoded by MetaCyc_GH7P_1507_MONOMER or MetaCyc_GH7P_2921_MONOMER or MetaCyc_GH7P_2146_MONOMER or MetaCyc_GH7P_4045_MONOMER.
- alpha-D-glucose <=> starch in the intracellular. MNXR63373_i (EC 2.4.1.18), encoded by MetaCyc_GH7P_3890_MONOMER.
- starch + H2O <=> a large-branched glucan in the intracellular. MNXR22478_i (EC 3.2.1.1), encoded by MetaCyc_GH7P_1507_MONOMER or MetaCyc_GH7P_2921_MONOMER or MetaCyc_GH7P_2146_MONOMER or MetaCyc_GH7P_4045_MONOMER.
- alpha-D-glucose <=> glycogen in the intracellular. MNXR61970_i (EC 2.4.1.18), encoded by MetaCyc_GH7P_3890_MONOMER.
- glycogen <=> a glucosylated glycogenin in the intracellular. MNXR22897_i (EC 2.4.1.18), encoded by MetaCyc_GH7P_3890_MONOMER.
- alpha-maltotetraose + alpha-D-glucose 1-phosphate(2-) <=> glycogen + phosphate in the intracellular. MNXR37145_i (EC 2.4.1.1), encoded by MetaCyc_GH7P_3872_MONOMER or MetaCyc_GH7P_3886_MONOMER.
- limit dextrin + alpha-D-glucose 1-phosphate(2-) <=> glycogen + phosphate in the intracellular. MNXR61973_i (EC 2.4.1.1), encoded by MetaCyc_GH7P_3872_MONOMER or MetaCyc_GH7P_3886_MONOMER.
- ADP + alpha-D-glucose <=> ADP-D-glucose + alpha-D-glucose in the intracellular. MNXR61972_i (EC 2.4.1.21), encoded by MetaCyc_GH7P_3887_MONOMER.
- phosphate + alpha-D-glucose <=> alpha-D-glucose 1-phosphate(2-) + alpha-D-glucose in the intracellular. MNXR63885_i (EC 2.4.1.1), encoded by MetaCyc_GH7P_3872_MONOMER or MetaCyc_GH7P_3886_MONOMER.
- a long-linear glucan + alpha-D-glucose <=> a short glucan in the intracellular. MNXR22483_i (EC 2.4.1.25), encoded by MetaCyc_GH7P_3871_MONOMER.
- H2O + a long-linear glucan <=> a short glucan in the intracellular. MNXR22480_i (EC 3.2.1.1), encoded by MetaCyc_GH7P_1507_MONOMER or MetaCyc_GH7P_2921_MONOMER or MetaCyc_GH7P_2146_MONOMER or MetaCyc_GH7P_4045_MONOMER.
- H2O + alpha-D-glucose <=> alpha-D-glucose + alpha-D-glucose in the intracellular. MNXR62020_i (EC 3.2.1.20), encoded by MetaCyc_GH7P_4381_MONOMER or MetaCyc_GH7P_431_MONOMER.
- H2O + alpha-maltose <=> 2 alpha-D-glucose in the intracellular. MNXR14493_i (EC 3.2.1.107, 3.2.1.20, 3.2.1.22, 3.2.1.48, 3.2.1.84), encoded by MetaCyc_GH7P_4381_MONOMER or MetaCyc_GH7P_431_MONOMER.
- H2O + nigerose <=> 2 alpha-D-glucose in the intracellular. MNXR14470_i (EC 3.2.1.-, 3.2.1.20, 3.2.1.3), encoded by MetaCyc_GH7P_4834_MONOMER.
- H2O + alpha-D-glucose <=> alpha-maltopentaose + alpha-D-glucose in the intracellular. MNXR61869_i (EC 3.2.1.1), encoded by MetaCyc_GH7P_1507_MONOMER or MetaCyc_GH7P_2921_MONOMER or MetaCyc_GH7P_2146_MONOMER or MetaCyc_GH7P_4045_MONOMER.
- H2O + alpha-D-glucose <=> alpha-maltohexaose + alpha-D-glucose in the intracellular. MNXR61734_i (EC 3.2.1.1, 3.2.1.98), encoded by MetaCyc_GH7P_1507_MONOMER or MetaCyc_GH7P_2921_MONOMER or MetaCyc_GH7P_2146_MONOMER or MetaCyc_GH7P_4045_MONOMER.
- beta-D-glucose + alpha-D-glucose <=> alpha,alpha-trehalose + H2O in the intracellular. MNXR13851_i (EC 3.2.1.28), encoded by MetaCyc_GH7P_1333_MONOMER or MetaCyc_GH7P_3986_MONOMER.
- a long-linear glucan + phosphate <=> a long-linear glucan + alpha-D-glucose 1-phosphate(2-) in the intracellular. MNXR37629_i (EC 2.4.1.1), encoded by MetaCyc_GH7P_3872_MONOMER or MetaCyc_GH7P_3886_MONOMER.
- alpha-D-glucose 1-phosphate(2-) <=> a debranched limit dextrin + phosphate in the intracellular. MNXR37839_i (EC 2.4.1.1), encoded by MetaCyc_GH7P_3872_MONOMER or MetaCyc_GH7P_3886_MONOMER.
- H2O + limit dextrin <=> alpha-maltotetraose + a debranched limit dextrin in the intracellular. MNXR63884_i (EC 3.2.1.33), encoded by MetaCyc_GH7P_3889_MONOMER.
- beta-D-glucose + a debranched limit dextrin <=> a limit dextrin with short branches + H2O in the intracellular. MNXR19762_i (EC 3.2.1.33), no gene assigned.
- limit dextrin <=> a limit dextrin with short branches in the intracellular. MNXR63669_i (EC 2.4.1.25), encoded by MetaCyc_GH7P_3871_MONOMER.
- alpha-maltotriose + alpha-D-glucose 1-phosphate(2-) <=> alpha-maltotetraose + phosphate in the intracellular. MNXR39737_i (EC 2.4.1.1), encoded by MetaCyc_GH7P_3872_MONOMER or MetaCyc_GH7P_3886_MONOMER.
- a linear malto-oligosaccharide + phosphate <=> a linear malto-oligosaccharide + alpha-D-glucose 1-phosphate(2-) in the intracellular. MNXR37560_i (EC 2.4.1.1), encoded by MetaCyc_GH7P_3872_MONOMER or MetaCyc_GH7P_3886_MONOMER.
- H2O + alpha-D-glucose 1-phosphate(2-) <=> D-glucopyranose + phosphate in the intracellular. D-Glucose-1-phosphate phosphohydrolase (EC 3.1.3.10), encoded by MetaCyc_GH7P_1111_MONOMER.
- alpha-maltotriose + glucan <=> D-glucopyranose + glucan in the intracellular. MNXR62592_i (EC 2.4.1.25), encoded by MetaCyc_GH7P_3871_MONOMER.
- D-glucopyranose <=> keto-D-fructose in the intracellular. MNXR61962_i (EC 5.3.1.5), encoded by MetaCyc_GH7P_4039_MONOMER.
- H(+) + ADP + beta-D-fructofuranose 6-phosphate(2-) <=> keto-D-fructose + ATP in the intracellular. MNXR37417_i (EC 2.7.1.4), encoded by MetaCyc_GH7P_419_MONOMER or MetaCyc_GH7P_2628_MONOMER.
- H2O + a [protein]-L-histidine + D-fructofuranose 1-phosphate(2-) <=> keto-D-fructose + 3'-phospho-L-histidine in the intracellular. MNXR61950_i (EC 2.7.1.69), encoded by MetaCyc_GH7P_699_MONOMER or MetaCyc_GH7P_1213_MONOMER or MetaCyc_GH7P_1724_MONOMER or MetaCyc_GH7P_1725_MONOMER or MetaCyc_GH7P_1814_MONOMER or MetaCyc_GH7P_1942_MONOMER or MetaCyc_GH7P_1944_MONOMER or MetaCyc_GH7P_2030_MONOMER or MetaCyc_GH7P_2365_MONOMER or MetaCyc_GH7P_2366_MONOMER or MetaCyc_GH7P_2447_MONOMER or MetaCyc_GH7P_2683_MONOMER or MetaCyc_GH7P_2685_MONOMER or MetaCyc_GH7P_2696_MONOMER or MetaCyc_GH7P_2971_MONOMER or MetaCyc_GH7P_2984_MONOMER or MetaCyc_GH7P_3250_MONOMER or MetaCyc_GH7P_3591_MONOMER or MetaCyc_GH7P_3598_MONOMER or MetaCyc_GH7P_4075_MONOMER or MetaCyc_GH7P_4166_MONOMER or MetaCyc_GH7P_4207_MONOMER or MetaCyc_GH7P_4409_MONOMER or MetaCyc_GH7P_4410_MONOMER or MetaCyc_GH7P_4793_MONOMER.
- H2O + D-fructofuranose 1-phosphate(2-) <=> keto-D-fructose + phosphate in the intracellular. MNXR24215_i (EC 3.1.3.-), encoded by MetaCyc_GH7P_2957_MONOMER.
- 3'-phospho-L-histidine + alpha-lactose <=> lactose 6-phosphate + a [protein]-L-histidine in the intracellular. MNXR62005_i (EC 2.7.1.69), encoded by MetaCyc_GH7P_699_MONOMER or MetaCyc_GH7P_1213_MONOMER or MetaCyc_GH7P_1724_MONOMER or MetaCyc_GH7P_1725_MONOMER or MetaCyc_GH7P_1814_MONOMER or MetaCyc_GH7P_1942_MONOMER or MetaCyc_GH7P_1944_MONOMER or MetaCyc_GH7P_2030_MONOMER or MetaCyc_GH7P_2365_MONOMER or MetaCyc_GH7P_2366_MONOMER or MetaCyc_GH7P_2447_MONOMER or MetaCyc_GH7P_2683_MONOMER or MetaCyc_GH7P_2685_MONOMER or MetaCyc_GH7P_2696_MONOMER or MetaCyc_GH7P_2971_MONOMER or MetaCyc_GH7P_2984_MONOMER or MetaCyc_GH7P_3250_MONOMER or MetaCyc_GH7P_3591_MONOMER or MetaCyc_GH7P_3598_MONOMER or MetaCyc_GH7P_4075_MONOMER or MetaCyc_GH7P_4166_MONOMER or MetaCyc_GH7P_4207_MONOMER or MetaCyc_GH7P_4409_MONOMER or MetaCyc_GH7P_4410_MONOMER or MetaCyc_GH7P_4793_MONOMER.
- sucrose + 3'-phospho-L-histidine <=> a [protein]-L-histidine + sugar phosphate in the intracellular. MNXR61610_i (EC 2.7.1.69), encoded by MetaCyc_GH7P_699_MONOMER or MetaCyc_GH7P_1213_MONOMER or MetaCyc_GH7P_1724_MONOMER or MetaCyc_GH7P_1725_MONOMER or MetaCyc_GH7P_1814_MONOMER or MetaCyc_GH7P_1942_MONOMER or MetaCyc_GH7P_1944_MONOMER or MetaCyc_GH7P_2030_MONOMER or MetaCyc_GH7P_2365_MONOMER or MetaCyc_GH7P_2366_MONOMER or MetaCyc_GH7P_2447_MONOMER or MetaCyc_GH7P_2683_MONOMER or MetaCyc_GH7P_2685_MONOMER or MetaCyc_GH7P_2696_MONOMER or MetaCyc_GH7P_2971_MONOMER or MetaCyc_GH7P_2984_MONOMER or MetaCyc_GH7P_3250_MONOMER or MetaCyc_GH7P_3591_MONOMER or MetaCyc_GH7P_3598_MONOMER or MetaCyc_GH7P_4075_MONOMER or MetaCyc_GH7P_4166_MONOMER or MetaCyc_GH7P_4207_MONOMER or MetaCyc_GH7P_4409_MONOMER or MetaCyc_GH7P_4410_MONOMER or MetaCyc_GH7P_4793_MONOMER.
- pyruvate + 3'-phospho-L-histidine <=> a [protein]-L-histidine + phosphoenolpyruvate in the intracellular. MNXR61613_i (EC 2.7.3.9), encoded by MetaCyc_GH7P_2654_MONOMER or MetaCyc_GH7P_2684_MONOMER or MetaCyc_GH7P_3132_MONOMER or MetaCyc_GH7P_4466_MONOMER.
- H(+) + a protein N-phospho-L-histidine + ADP <=> ATP + a [protein]-L-histidine in the intracellular. MNXR19579_i (EC 2.7.13.3), encoded by MetaCyc_GH7P_583_MONOMER or MetaCyc_GH7P_716_MONOMER or MetaCyc_GH7P_1282_MONOMER or MetaCyc_GH7P_1362_MONOMER or MetaCyc_GH7P_1802_MONOMER or MetaCyc_GH7P_2106_MONOMER or MetaCyc_GH7P_2497_MONOMER or MetaCyc_GH7P_3073_MONOMER or MetaCyc_GH7P_4371_MONOMER or MetaCyc_GH7P_4977_MONOMER.
- pyruvate + glycerone phosphate <=> glycerone + phosphoenolpyruvate in the intracellular. Phosphoenolpyruvate:glycerone phosphotransferase (EC 2.7.1.121), encoded by MetaCyc_GH7P_1334_MONOMER or MetaCyc_GH7P_1335_MONOMER or MetaCyc_GH7P_1336_MONOMER.
- glycerone + D-glyceraldehyde 3-phosphate <=> beta-D-fructofuranose 6-phosphate(2-) in the intracellular. MNXR37937_i (EC 4.1.2.-), encoded by MetaCyc_GH7P_890_MONOMER or MetaCyc_GH7P_4465_MONOMER.
- H2O + sugar phosphate <=> sucrose + phosphate in the intracellular. Sugar-phosphate phosphohydrolase (EC 3.1.3.23), encoded by MetaCyc_GH7P_4182_MONOMER or MetaCyc_GH7P_4325_MONOMER or MetaCyc_GH7P_887_MONOMER or MetaCyc_GH7P_2567_MONOMER.
- beta-D-glucose 1-phosphate(2-) <=> alpha-D-glucose 1-phosphate(2-) in the intracellular. MNXR37313_i, no gene assigned.
- CoA + 3-oxo-fatty acyl-CoA(4-) <=> acetyl-CoA(4-) + a 2,3,4-saturated fatty acyl CoA in the intracellular. MNXR61995_i (EC 2.3.1.16), encoded by MetaCyc_GH7P_1570_MONOMER or MetaCyc_GH7P_2619_MONOMER or MetaCyc_GH7P_4342_MONOMER.
- CoA + 3-oxodecanoyl-CoA <=> acetyl-CoA(4-) + octanoyl-CoA(4-) in the intracellular. MNXR63113_i (EC 2.3.1.16), encoded by MetaCyc_GH7P_1570_MONOMER.
- CoA + 4-hydroxybenzoyl-acetyl-CoA <=> acetyl-CoA(4-) + 4-hydroxybenzoyl-CoA(4-) in the intracellular. MNXR21332_i (EC 2.3.1.16), encoded by MetaCyc_GH7P_1570_MONOMER or MetaCyc_GH7P_2619_MONOMER or MetaCyc_GH7P_4342_MONOMER.
- CoA + 3-oxohexanoyl-CoA <=> acetyl-CoA(4-) + butanoyl-CoA in the intracellular. MNXR62627_i (EC 2.3.1.16), encoded by MetaCyc_GH7P_1570_MONOMER.
- CoA + 3,22-dioxochol-4-en-24-oyl-CoA <=> acetyl-CoA(4-) + 3-oxo-23,24-bisnorchol-4-en-22-oyl-CoA in the intracellular. MNXR22325_i (EC 2.3.1.16), encoded by MetaCyc_GH7P_1570_MONOMER or MetaCyc_GH7P_2619_MONOMER or MetaCyc_GH7P_4342_MONOMER.
- H(+) + CoA + dTDP-4-acetamido-4,6-dideoxy-D-galactose <=> dTDP-4-amino-4,6-dideoxy-D-galactose + acetyl-CoA(4-) in the intracellular. TDPFUCACTRANS-RXN.c (EC 2.3.1.-, 2.3.1.210), encoded by MetaCyc_GH7P_4279_MONOMER.
- H(+) + CoA + N(1)-acetylsperminium(3+) <=> acetyl-CoA(4-) + spermine(4+) in the intracellular. MNXR1597_i (EC 2.3.1.57, 2.6.1.29), encoded by MetaCyc_GH7P_1776_MONOMER.
- H(+) + CoA + Aliphatic-N-Acetyl-Diamines <=> an aliphatic α,ω-diamine + acetyl-CoA(4-) in the intracellular. MNXR20296_i (EC 2.3.1.57), encoded by MetaCyc_GH7P_1776_MONOMER.
- H(+) + CoA + N(1)-acetylspermidine <=> spermidine(3+) + acetyl-CoA(4-) in the intracellular. MNXR4886_i (EC 2.3.1.57), no gene assigned.
- 2 H2O + acetyl-CoA(4-) <=> 5 H(+) + CoA + glyoxylate in the intracellular. MNXR22522_i, no gene assigned.
- D-threo-isocitrate(3-) <=> succinate(2-) + glyoxylate in the intracellular. MNXR3074_i (EC 4.1.3.1), encoded by MetaCyc_GH7P_4540_MONOMER.
- H(+) + 2-iminoacetate + H2O <=> NH4(+) + glyoxylate in the intracellular. MNXR62931_i (EC 1.4.3.19), no gene assigned.
- 7 H(+) + nitrite + 6 a reduced cytochrome c552 <=> 6 an oxidized cytochrome c552 + NH4(+) + 2 H2O in the intracellular. MNXR24220_i (EC 1.7.2.2), encoded by MetaCyc_GH7P_4612_MONOMER or MetaCyc_GH7P_4613_MONOMER.
- H(+) + 3-amino-L-alanine + H2O <=> 2 NH4(+) + pyruvate in the intracellular. 2,3-diaminopropanoate ammonia-lyase (adding water; pyruvate-forming) (EC 4.3.1.15), encoded by MetaCyc_GH7P_3179_MONOMER.
- H2O + [tRNAArg2]-adenosine34 <=> NH4(+) + [tRNAArg2]-inosine34 in the intracellular. MNXR24109_i (EC 3.5.4.-), encoded by MetaCyc_GH7P_2825_MONOMER.
- 4 H(+) + H2O + 4 porphobilinogen(1-) <=> 4 H(+) + 4 NH4(+) + hydroxymethylbilane in the intracellular. MNXR37222_i (EC 2.5.1.61), encoded by MetaCyc_GH7P_4298_MONOMER.
- H2O + uroporphyrinogen III(8-) <=> hydroxymethylbilane in the intracellular. MNXR32575_i (EC 4.2.1.75), encoded by MetaCyc_GH7P_4297_MONOMER.
- H(+) + NH4(+) <=> NH4(+) in the intracellular. MNXR24226_i, no gene assigned.
- H(+) + H(+) + 3-ureido-isobutyrate + H2O <=> CO(2) + NH4(+) + (R)-3-aminoisobutyric acid zwitterion in the intracellular. MNXR55115_i (EC 3.5.1.6), no gene assigned.
- 2 H(+) + 2-Methyl-4-amino-5-hydroxymethylpyrimidine diphosphate + 2-(2-carboxy-4-methylthiazol-5-yl)ethyl phosphate <=> diphosphate(3-) + CO(2) + thiamine(1+) monophosphate(2-) in the intracellular. MNXR62640_i (EC 2.5.1.3), encoded by MetaCyc_GH7P_4516_MONOMER.
- 2 H(+) + a [2-oxoglutarate dehydrogenase E2 protein] N6-lipoyl-L-lysine + 2-oxoglutarate <=> a [2-oxoglutarate dehydrogenase E2 protein] N6-S-succinyldihydrolipoyl-L-lysine + CO(2) in the intracellular. MNXR19607_i (EC 1.2.4.2), encoded by MetaCyc_GH7P_746_MONOMER.
- H(+) + a [2-oxoglutarate dehydrogenase E2 protein] N6-dihydrolipoyl-L-lysine + succinyl-CoA <=> CoA + a [2-oxoglutarate dehydrogenase E2 protein] N6-S-succinyldihydrolipoyl-L-lysine in the intracellular. MNXR63852_i (EC 2.3.1.61), encoded by MetaCyc_GH7P_747_MONOMER.
- H(+) + oxalyl-CoA(5-) <=> CO(2) + formyl-CoA in the intracellular. MNXR62057_i (EC 4.1.1.8), encoded by MetaCyc_GH7P_2642_MONOMER.
- H(+) + CO(2) + a nucleobase within DNA + succinate(2-) + formaldehyde <=> a methylated nucleobase within DNA + 2-oxoglutarate + dioxygen in the intracellular. MNXR22082_i (EC 1.14.11.33), encoded by MetaCyc_GH7P_2493_MONOMER.
- (R)-2-hydroxyglutarate + dioxygen <=> 2-oxoglutarate + hydrogen peroxide in the intracellular. MNXR24262_i (EC 1.1.3.-), encoded by MetaCyc_GH7P_2924_MONOMER.
- H(+) + CO(2) + succinate(2-) + formaldehyde + cytosine <=> N3-methylcytosine + 2-oxoglutarate + dioxygen in the intracellular. MNXR24376_i (EC 1.14.11.33), encoded by MetaCyc_GH7P_2493_MONOMER.
- CO(2) + adenine + succinate(2-) + acetaldehyde <=> 1-ethyladenine + 2-oxoglutarate + dioxygen in the intracellular. MNXR24377_i (EC 1.14.11.33), encoded by MetaCyc_GH7P_2493_MONOMER.
- H(+) + CO(2) + adenine + succinate(2-) + formaldehyde <=> N1-methyladenine + 2-oxoglutarate + dioxygen in the intracellular. MNXR24375_i (EC 1.14.11.33), encoded by MetaCyc_GH7P_2493_MONOMER.
- CoA + 2-oxoglutarate + NAD(+) <=> NADH(2-) + CO(2) + succinyl-CoA in the intracellular. MNXR61625_i, encoded by MetaCyc_GH7P_747_MONOMER.
- acetoacetate + succinyl-CoA <=> succinate(2-) + acetoacetyl-CoA in the intracellular. MNXR64155_i (EC 2.8.3.5), encoded by MetaCyc_GH7P_1656_MONOMER.
- H(+) + NADPH + acetoacetyl-CoA <=> (R)-3-hydroxybutanoyl-CoA(4-) + NADP(+) in the intracellular. MNXR63284_i (EC 1.1.1.36), encoded by MetaCyc_GH7P_1205_MONOMER.
- H(+) + NADPH + L-sorbose 1-phosphate <=> NADP(+) + D-sorbitol-6-phosphate in the intracellular. MNXR62095_i (EC 1.1.1.-), encoded by MetaCyc_GH7P_3249_MONOMER.
- H(+) + 2 reduced ferredoxin + NADP(+) <=> 2 oxidized ferredoxin + NADPH in the intracellular. Ferredoxin:NADP+ oxidoreductase (EC 1.18.1.2), encoded by MetaCyc_GH7P_4438_MONOMER.
- H(+) + NADPH + S-formylglutathionate(1-) <=> S-(hydroxymethyl)glutathione(1-) + NADP(+) in the intracellular. S-(hydroxymethyl)glutathione:NADP+ oxidoreductase (EC 1.1.1.284), encoded by MetaCyc_GH7P_625_MONOMER.
- H(+) + 6,7-dihydropteridine + NADPH <=> 5,6,7,8-tetrahydropteridine + NADP(+) in the intracellular. 5,6,7,8-tetrahydropteridine:NADP+ oxidoreductase (EC 1.5.1.34), encoded by MetaCyc_GH7P_591_MONOMER.
- H(+) + (S)-2-hydroxy-2-ethyl-3-oxobutanoate + NADPH <=> (2R,3R)-2,3-dihydroxy-3-methylpentanoate + NADP(+) in the intracellular. MNXR3146_i (EC 1.1.1.86), encoded by MetaCyc_GH7P_4263_MONOMER.
- (4S)-4-hydroxy-2,3,4,5-tetrahydro-(2S)-dipicolinate + NADPH + H(+) <=> (S)-2,3,4,5-tetrahydrodipicolinate(2-) + NADP(+) + H2O in the intracellular. RXN-14014, encoded by MetaCyc_GH7P_31_MONOMER.
- H(+) + NADPH + precorrin-6A <=> NADP(+) + precorrin-6B in the intracellular. MNXR32099_i (EC 1.3.1.54), no gene assigned.